AGORA2 Staphylococcus aureus subsp aureus VCU006: Pentose phosphate pathway
Organism: Staphylococcus aureus subsp aureus VCU006
20 reactions and 19 genes.

1. Deoxyribokinase (DRBK), EC 2.7.1.15
   ATP + 2-deoxy-D-ribose => 2-deoxy-D-ribose 5-phosphate(2-) + ADP + H+  (cytosol)
   Genes: SEVCU006_RS07765
   Rhea 30874; KEGG R02750; MetaNetX MNXR97781

2. 2-Deoxy-D-ribose-5-phosphate acetaldehyde-lyase (DRPAr), EC 4.1.2.4
   2-deoxy-D-ribose 5-phosphate(2-) <=> Acetaldehyde + Glyceraldehyde 3-phosphate  (cytosol)
   Genes: SEVCU006_RS07120 or SEVCU006_RS03745
   MetaNetX MNXR50871

3. Transaldolase (TALA), EC 2.2.1.2
   Glyceraldehyde 3-phosphate + Sedoheptulose 7-phosphate <=> D-Erythrose 4-phosphate + D-Fructose 6-phosphate  (cytosol)
   Genes: 904313.3.1506_41.peg
   KEGG R01827; MetaNetX MNXR104715

4. Sedoheptulose 1,7-bisphosphate D-glyceraldehyde-3-phosphate-lyase (FBA3), EC 4.1.2.13
   Sedoheptulose 1,7-bisphosphate <=> Dihydroxyacetone phosphate + D-Erythrose 4-phosphate  (cytosol)
   Genes: SEVCU006_RS03815 or SEVCU006_RS15950
   MetaNetX MNXR2186

5. Transketolase (TKT2), EC 2.2.1.1
   D-Erythrose 4-phosphate + D-xylulose 5-phosphate(2-) <=> D-Fructose 6-phosphate + Glyceraldehyde 3-phosphate  (cytosol)
   Genes: 904313.3.1900_42.peg
   KEGG R01830; MetaNetX MNXR104869

6. Transketolase (TKT1), EC 2.2.1.1
   alpha-D-Ribose 5-phosphate + D-xylulose 5-phosphate(2-) <=> Glyceraldehyde 3-phosphate + Sedoheptulose 7-phosphate  (cytosol)
   Genes: 904313.3.1900_42.peg
   MetaNetX MNXR104868

7. ATPSedoheptulose 7-phosphate 1-phosphotransferase (PFK_3), EC 2.7.1.11
   ATP + Sedoheptulose 7-phosphate => ADP + H+ + Sedoheptulose 1,7-bisphosphate  (cytosol)
   Genes: SEVCU006_RS10725
   MetaNetX MNXR4174

8. 2-Deoxy-D-Ribose 1-Phosphate 1, 5-Phosphomutase Ec:5.4.2.7 (r0570)
   2-Deoxy-D-ribose 1-phosphate <=> 2-deoxy-D-ribose 5-phosphate(2-)  (cytosol)
   Genes: SEVCU006_RS07125
   MetaNetX MNXR4396

9. glucose 6-phosphate dehydrogenase (G6PDH2)
   D-Glucose 6-phosphate + NADP+ => 6-phospho-D-glucono-1,5-lactone + H+ + NADPH  (cytosol)
   Genes: SEVCU006_RS14040

10. 6-Phosphogluconolactonase (PGL), EC 3.1.1.31
   6-phospho-D-glucono-1,5-lactone + H2O => 6-Phospho-D-gluconate + H+  (cytosol)
   Genes: 904313.3.67_32.peg
   Rhea 12559; KEGG R02035; MetaNetX MNXR102539

11. Phosphogluconate Dehydrogenase (GND), EC 1.1.1.351, 1.1.1.44
   6-Phospho-D-gluconate + NADP+ => CO2 + NADPH + D-ribulose 5-phosphate(2-)  (cytosol)
   Genes: 904313.3.2071_18.peg
   Rhea 10119; KEGG R01528; MetaNetX MNXR100389

12. Ribulose 5-Phosphate 3-Epimerase (RPE), EC 5.1.3.1
   D-ribulose 5-phosphate(2-) <=> D-xylulose 5-phosphate(2-)  (cytosol)
   Genes: SEVCU006_RS12540
   KEGG R01529; MetaNetX MNXR104083

13. Ribose-5-Phosphate Isomerase (RPI), EC 5.3.1.6
   alpha-D-Ribose 5-phosphate <=> D-ribulose 5-phosphate(2-)  (cytosol)
   Genes: SEVCU006_RS04920
   MetaNetX MNXR104084

14. gluconokinase (GNK), EC 2.7.1.12
   ATP + D-gluconate => 6-Phospho-D-gluconate + ADP + H+  (cytosol)
   Genes: SEVCU006_RS15440
   Rhea 19436; KEGG R01737; MetaNetX MNXR100390

15. Phosphopentomutase (PPM), EC 5.4.2.-, 5.4.2.2, 5.4.2.7
   alpha-D-Ribose 1-phosphate <=> alpha-D-Ribose 5-phosphate  (cytosol)
   Genes: SEVCU006_RS07125
   MetaNetX MNXR103115

16. Phosphoribosylpyrophosphate Synthetase (PRPPS), EC 2.7.6.1
   ATP + alpha-D-Ribose 5-phosphate <=> AMP + H+ + 5-Phospho-alpha-D-ribose 1-diphosphate  (cytosol)
   Genes: SEVCU006_RS06430
   MetaNetX MNXR103215

17. Ribokinase (RBK), EC 2.7.1.15
   ATP + D-ribose => ADP + H+ + alpha-D-Ribose 5-phosphate  (cytosol)
   Genes: SEVCU006_RS07765
   MetaNetX MNXR103431

18. D-Ribulokinase (RBK_D), EC 2.7.1.47
   ATP + D-ribulose => ADP + H+ + D-ribulose 5-phosphate(2-)  (cytosol)
   Genes: SEVCU006_RS05220

19. L-ribulokinase (L-ribulose) (RBK_L1), EC 2.7.1.16
   ATP + L-Ribulose => ADP + H+ + L-Ribulose 5-phosphate  (cytosol)
   Genes: SEVCU006_RS05220
   MetaNetX MNXR5448

20. Xylitol Dehydrogenase (D-Xyulose-Forming) (XYLTD_Dr), EC 1.1.1.9
   NAD+ + xylitol <=> H+ + NADH + D-xylulose  (cytosol)
   Genes: SEVCU006_RS07700 or SEVCU006_RS07675
   MetaNetX MNXR84426

Genes: SEVCU006_RS07765, SEVCU006_RS07120, SEVCU006_RS03745, SEVCU006_RS03815, SEVCU006_RS15950, SEVCU006_RS14040, 904313.3.2071_18.peg, SEVCU006_RS15440, SEVCU006_RS10725, 904313.3.67_32.peg, SEVCU006_RS07125, SEVCU006_RS06430, SEVCU006_RS05220, SEVCU006_RS12540, SEVCU006_RS04920, 904313.3.1506_41.peg, 904313.3.1900_42.peg, SEVCU006_RS07700, SEVCU006_RS07675